Pyrimidine metabolism in Prevotella denticola (metagenomic species pangenome msp_1793)
Subsystem of Gut microbiome atlas model msp_1793, a genome-scale metabolic model of Prevotella denticola (metagenomic species pangenome msp_1793). It holds 44 reactions.
The model file names no subsystems; reactions are grouped by the subsystem or pathway that their identifiers have in BiGG, VMH, KEGG or MetaCyc, so a group may be only a fragment of its pathway.

- H2O + UDP-glucose => Glucose-1-phosphate + UMP in the cytosol. UDPglucose pyrophosphohydrolase (EC 3.6.1.8, 3.6.1.9, 3.6.1.45), no gene assigned.
- ATP + UMP <=> ADP + UDP in the cytosol. ATP:nucleoside-phosphate phosphotransferase (EC 2.7.4.4, 2.7.4.14, 2.7.4.22, 2.7.4.-), no gene assigned.
- H2O + UMP => Phosphate + H+ + Uridine in the cytosol. Uridine 5'-monophosphate phosphohydrolase (EC 3.1.3.5, 3.1.3.5), no gene assigned.
- ATP + Uridine => ADP + UMP in the cytosol. ATP:uridine 5'-phosphotransferase (EC 2.7.1.48), no gene assigned.
- H+ + Orotidylic acid <=> CO2 + UMP in the cytosol. Orotidine-5'-phosphate carboxy-lyase (EC 4.1.1.23), no gene assigned.
- UTP + Uridine => UDP + UMP in the cytosol. UTP:uridine 5'-phosphotransferase (EC 2.7.1.48), no gene assigned.
- GTP + Uridine => GDP + UMP in the cytosol. GTP:uridine 5'-phosphotransferase (EC 2.7.1.48), no gene assigned.
- ITP + Uridine => IDP + UMP in the cytosol. ITP:uridine 5'-phosphotransferase (EC 2.7.1.48), no gene assigned.
- Phosphate + H+ + Uridine <=> Uracil + Ribose 1-phosphate in the cytosol. Uridine:orthophosphate ribosyltransferase (EC 2.4.2.2, 2.4.2.3), no gene assigned.
- Uracil + PRPP => PPi + UMP in the cytosol. UMP:pyrophosphate phosphoribosyltransferase (EC 2.4.2.9), no gene assigned.
- Phosphate + H+ + Deoxyuridine <=> Uracil + deoxyribose-1-phosphate in the cytosol. deoxyuridine:orthophosphate 2-deoxy-D-ribosyltransferase (EC 2.4.2.1, 2.4.2.4, 2.4.2.23, 2.4.2.2), no gene assigned.
- dGTP + Uridine => UMP + dGDP in the cytosol. dGTP:uridine 5'-phosphotransferase (EC 2.7.1.48), no gene assigned.
- Uridine + dUTP => UMP + dUDP in the cytosol. dUTP:uridine 5'-phosphotransferase (EC 2.7.1.48), no gene assigned.
- H2O + CMP <=> ribose-5-phosphate + Cytosine in the cytosol. Cytidine-5'-monophosphate phosphoribo(deoxyribo)hydrolase (EC 3.2.2.10), no gene assigned.
- H2O + CMP => Phosphate + H+ + Cytidine in the cytosol. Cytidine-5'-monophosphate phosphohydrolase (EC 3.1.3.5, 3.1.3.5), no gene assigned.
- ATP + Cytidine => ADP + CMP in the cytosol. ATP:cytidine 5'-phosphotransferase (EC 2.7.1.48), no gene assigned.
- UTP + Cytidine => UDP + CMP in the cytosol. UTP:cytidine 5'-phosphotransferase (EC 2.7.1.48), no gene assigned.
- GTP + Cytidine => GDP + CMP in the cytosol. GTP:cytidine 5'-phosphotransferase (EC 2.7.1.48), no gene assigned.
- ITP + Cytidine => CMP + IDP in the cytosol. ITP:cytidine 5'-phosphotransferase (EC 2.7.1.48), no gene assigned.
- H2O + H+ + Cytidine => NH3 + Uridine in the cytosol. Cytidine aminohydrolase (EC 3.5.4.5), no gene assigned.
- dGTP + Cytidine => CMP + dGDP in the cytosol. dGTP:cytidine 5'-phosphotransferase (EC 2.7.1.48), no gene assigned.
- dUTP + Cytidine => CMP + dUDP in the cytosol. dUTP:cytidine 5'-phosphotransferase (EC 2.7.1.48), no gene assigned.
- ATP + CMP <=> ADP + CDP in the cytosol. ATP:CMP phosphotransferase (EC 2.7.4.14), no gene assigned.
- ATP + NH3 + UTP <=> ADP + Phosphate + CTP + 2 H+ in the cytosol. UTP:ammonia ligase(ADP-forming) (EC 6.3.4.2), no gene assigned.
- H2O + CTP => PPi + CMP in the cytosol. CTP pyrophosphohydrolase (EC 3.6.1.8), no gene assigned.
- H2O + ATP + L-Glutamine + UTP => ADP + Phosphate + L-Glutamate + CTP + 2 H+ in the cytosol. UTP:ammonia ligase(ADP-forming) (EC 6.3.4.2), no gene assigned.
- H2O + 2 ATP + L-Glutamine + H2CO3 => 2 ADP + Phosphate + L-Glutamate + H+ + Carbamoylphosphate in the cytosol. Carbon-dioxide:L-glutamine amido-ligase (ADP-forming, (EC 6.3.5.5), no gene assigned.
- L-Aspartate + Carbamoylphosphate => Phosphate + 2 H+ + N-Carbamoyl-L-aspartate in the cytosol. Carbamoyl-phosphate:L-aspartate carbamoyltransferase (EC 2.1.3.2), no gene assigned.
- H2O + S-Dihydroorotate <=> H+ + N-Carbamoyl-L-aspartate in the cytosol. (S)-Dihydroorotate amidohydrolase (EC 3.5.2.3), no gene assigned.
- H2O + UTP => PPi + UMP in the cytosol. Uridine triphosphate pyrophosphohydrolase (EC 3.6.1.8, 3.6.1.19), no gene assigned.
- NADH + H+ + Orotate => NAD + S-Dihydroorotate in the cytosol. (S)-Dihydroorotate:(acceptor) oxidoreductase (EC 1.3.1.14, 1.3.99.11, 1.3.3.2), no gene assigned.
- PRPP + Orotate => PPi + Orotidylic acid in the cytosol. Orotidine-5'-phosphate:pyrophosphate phosphoribosyltransferase (EC 2.4.2.10), no gene assigned.
- ATP + dTMP <=> ADP + dTDP in the cytosol. ATP:dTMP phosphotransferase (EC 2.7.4.12, 2.7.4.9), no gene assigned.
- H2O + H+ + Deoxycytidine => NH3 + Deoxyuridine in the cytosol. Deoxycytidine aminohydrolase (EC 3.5.4.14, 3.5.4.5), no gene assigned.
- ATP + Deoxyuridine => ADP + dUMP in the cytosol. ATP:deoxyuridine 5'-phosphotransferase (EC 2.7.1.21), no gene assigned.
- H2O + dUMP => Phosphate + H+ + Deoxyuridine in the cytosol. 5'-nucleotidase (dUMP) (EC 3.1.3.5, 3.1.3.5), no gene assigned.
- H2O + 2',3'-Cyclic UMP => 3'-UMP in the cytosol. 2',3'-Cyclic UMP 3'-nucleotidohydrolase (EC 3.1.4.16), no gene assigned.
- H2O + 3'-UMP => Phosphate + H+ + Uridine in the cytosol. Uridine 3'-monophosphate phosphohydrolase (EC 3.1.3.6), no gene assigned.
- H2O + 2',3'-Cyclic CMP => 3'-CMP in the cytosol. 2',3'-Cyclic CMP 3'-nucleotidohydrolase (EC 3.1.4.16), no gene assigned.
- H2O + 3'-CMP => Phosphate + H+ + Cytidine in the cytosol. Cytidine 3'-phosphate phosphohydrolase (EC 3.1.3.6), no gene assigned.
- UTP + trdrd => H2O + dUTP + trdox in the cytosol. Ribonucleotide reductase: UTP (EC 1.17.4.2), no gene assigned.
- H2O + dUTP => PPi + dUMP in the cytosol. dUTP nucleotidohydrolase (EC 3.6.1.19, 3.6.1.23), no gene assigned.
- NADP + trdrd => NADPH + H+ + trdox in the cytosol. TRDR (EC 1.6.4.5, 1.8.1.9), no gene assigned.
- UDP + trdrd => H2O + dUDP + trdox in the cytosol. 2'-Deoxyuridine 5'-diphosphate:oxidized-thioredoxin (EC 1.17.4.1), no gene assigned.